KBase model GCF_000240165.1: Oxidative Phosphorylation
Organism: Streptantibioticus cattleyicolor NRRL 8057 = DSM 46488
11 reactions and 31 genes.
The model file names no subsystems; reactions are grouped by the subsystem or pathway that their identifiers have in BiGG, VMH, KEGG or MetaCyc, so a group may be only a fragment of its pathway.

- 2 H+ [cytosol] + H2 [cytosol] + Ubiquinone-8 [cytosol] -> 2 H+ [extracellular space] + Ubiquinol-8 [cytosol]. hydrogenase (ubiquinone-8: 2 protons) (EC 1.18.99.1), encoded by (SCATT_RS33250 and SCATT_RS33245) or SCATT_RS14995.
- FADH2 + Ubiquinone-8 -> FAD + H+ + Ubiquinol-8 in the cytosol. succinate dehyrdogenase, encoded by (SCATT_RS17765 and SCATT_RS24040 and SCATT_RS18680 and SCATT_RS18685 and SCATT_RS24045 and SCATT_RS17760) or SCATT_RS17775 or SCATT_RS17770.
- NADH + H+ + 2-Demethylmenaquinone 8 -> NAD + 2-Demethylmenaquinol 8 in the cytosol. quinone reductase (EC 1.6.5.2, 1.6.5.3), encoded by SCATT_RS34645 and SCATT_RS09825 and SCATT_RS34640 and SCATT_RS10320 and SCATT_RS16040.
- Formate [cytosol] + 3 H+ [cytosol] + Ubiquinone-8 [cytosol] -> CO2 [cytosol] + 2 H+ [extracellular space] + Ubiquinol-8 [cytosol]. formate dehydrogenase (quinone-8: 2 protons) (EC 1.2.2.1), encoded by SCATT_RS25840 and SCATT_RS25835.
- 2 H+ [cytosol] + Nitrate [cytosol] + Ubiquinol-8 [cytosol] -> H2O [cytosol] + 2 H+ [extracellular space] + Nitrite [cytosol] + Ubiquinone-8 [cytosol]. Nitrate reductase (Ubiquinol-8) (EC 1.7.99.4), encoded by SCATT_RS31510 or (SCATT_RS28865 and SCATT_RS28870 and SCATT_RS28860 and SCATT_RS28855).
- 2 H+ [cytosol] + Nitrate [cytosol] + Menaquinol 8 [cytosol] <-> H2O [cytosol] + 2 H+ [extracellular space] + Nitrite [cytosol] + Menaquinone 8 [cytosol]. Nitrate reductase (Menaquinol-8), encoded by (SCATT_RS31515 and SCATT_RS31520) or SCATT_RS31510 or (SCATT_RS28865 and SCATT_RS28870 and SCATT_RS28860 and SCATT_RS28855).
- NADH + H+ + Menaquinone 8 -> NAD + Menaquinol 8 in the cytosol. NADH dehydrogenase (menaquinone-8 & 0 protons) (EC 1.6.5.3), encoded by SCATT_RS34645 and SCATT_RS09825 and SCATT_RS34640 and SCATT_RS10320 and SCATT_RS16040.
- 0.5 O2 [cytosol] + 2 H+ [cytosol] + Menaquinol 8 [cytosol] -> H2O [cytosol] + 2 H+ [extracellular space] + Menaquinone 8 [cytosol]. cytochrome oxidase bd (menaquinol-8: 2 protons), encoded by (SCATT_RS33290 and SCATT_RS05900) or SCATT_RS14995 or SCATT_RS05905 or SCATT_RS15000 or SCATT_RS17775 or SCATT_RS24050.
- Glycerol-3-phosphate + Menaquinone 8 -> Glycerone-phosphate + Menaquinol 8 in the cytosol. glycerol-3-phosphate dehydrogenase (menaquinone-8) (EC 1.1.99.5), encoded by SCATT_RS24350.
- 2 H+ [cytosol] + H2 [cytosol] + Menaquinone 8 [cytosol] -> 2 H+ [extracellular space] + Menaquinol 8 [cytosol]. Hydrogenase (menaquinone8: 2 protons) (EC 1.18.99.1), encoded by SCATT_RS33250 and SCATT_RS33245.
- 2 H+ [cytosol] + H2 [cytosol] + 2-Demethylmenaquinone 8 [cytosol] -> 2 H+ [extracellular space] + 2-Demethylmenaquinol 8 [cytosol]. Hydrogenase (Demethylmenaquinone-8: 2 protons) (EC 1.18.99.1), encoded by SCATT_RS33250 and SCATT_RS33245.